# Two-component system - Chlamydia trachomatis L2b/CV204
KEGG pathway ctrv02020
Organism: Chlamydia trachomatis L2b/CV204 (Prokaryotes > Bacteria > Chlamydiota > Chlamydia)
Derived from the reference map by orthology, which does not show that the pathway is active here.
Class: Environmental Information Processing > Signal transduction

Interactions and regulation (reference wiring, genes placed by orthology)
* Key: -> activation, -| inhibition, => induced expression, =| repressed expression, --- binding, -+- dissociation, ..> indirect effect, -/- lost interaction, ... state change.
* D-Glucose 6-phosphate is linked to L2BCV204_00571 [uhpC] (relation type not given)
* Acetoacetate is linked to L2BCV204_00487 [atoS] (relation type not given)
* L2BCV204_00487 [atoS] -> L2BCV204_00488 [atoC] (phosphorylation)

Genes
* L2BCV204_00876: serine endoprotease [K04771; EC 3.4.21.107]
* L2BCV204_00064: RNA polymerase sigma factor sigma-28 [K02405]
* L2BCV204_00255: chromosomal replication initiation protein [K02313]
* L2BCV204_00280: chromosomal replication initiation protein [K02313]
* L2BCV204_00571: regulatory protein UhpC [K07783]
* L2BCV204_00487: sensory histidine kinase AtoS [K07710; EC 2.7.13.3]
* L2BCV204_00488: acetoacetate metabolism regulatory protein AtoC [K07714]
* L2BCV204_00639: RNA polymerase factor sigma-54 [K03092]
* L2BCV204_00014: cytochrome bd-II oxidase subunit 1 [K00425; EC 7.1.1.7]
* L2BCV204_00015: cytochrome bd-II oxidase subunit 2 [K00426; EC 7.1.1.7]
